One subsystem of SRR9274985.asm1 (Gibbons-Lab/2021_microbiome_course_data), a genome-scale metabolic model of an organism or community that the file does not name: 5 reactions and 2 genes.
The model file names no subsystems; reactions are grouped by the subsystem or pathway that their identifiers have in BiGG, VMH, KEGG or MetaCyc, so a group may be only a fragment of its pathway.

reaction | equation | compartment | EC | gene rule | PMID
Benzyl alcohol dehydrogenase | Benzyl alcohol + Nicotinamide adenine dinucleotide ⇌ Benzaldehyde + H+ + Nicotinamide adenine dinucleotide - reduced | cytosol | 1.1.1.1, 1.1.1.21, 1.1.1.90 | k141_72_28 | -
Benzaldehyde dehydrogenase | Benzaldehyde + H2O + Nicotinamide adenine dinucleotide ⇌ Benzoate + 2 H+ + Nicotinamide adenine dinucleotide - reduced | cytosol | 1.2.1.28, 1.2.1.29 | - | -
Succinyl:benzoate CoA transferase | Benzoate + 4 H+ + Succinyl-CoA ⇌ Benzoyl-CoA + Succinate | cytosol | - | - | -
Benzoylsuccinyl-CoA thiolase | Coenzyme A + 4 H+ + O-Succinylbenzoyl-CoA ⇌ Benzoyl-CoA + Succinyl-CoA | cytosol | - | - | -
2-[hydroxy(phenyl)methyl]-succinyl-CoA dehydrogenase | (Hydroxymethylphenyl)succinyl-CoA + Nicotinamide adenine dinucleotide ⇌ H+ + Nicotinamide adenine dinucleotide - reduced + O-Succinylbenzoyl-CoA | cytosol | - | k141_88_39 | -

Genes: k141_72_28, k141_88_39

Subsystem: Aromatic Compound degradation